Reactions with no subsystem in Escherichia coli (genome 562.50567) (part 2 of 4)
Subsystem of BiGGr 562_50567, a genome-scale metabolic model of Escherichia coli (genome 562.50567). It holds 561 reactions and 214 genes.

139. CDP-Diacylglycerol pyrophostatase (n-C14:1)
   CDP-1,2-ditetradec-7-enoylglycerol + H2O → cytidine 5'-monophosphate(2-) + 2 hydron + 1,2-ditetradec-7-enoyl-sn-glycerol 3-phosphate  (cytosol)
   Genes: DKLOCOCN_05000

140. Phosphatidate phosphatase (n-C14:1)
   H2O + 1,2-ditetradec-7-enoyl-sn-glycerol 3-phosphate → 1,2-di-(7Z-tetradecenoyl)-sn-glycerol + phosphate  (cytosol)
   Genes: DKLOCOCN_02915

141. Diacylglycerol kinase (n-C14:1)
   1,2-di-(7Z-tetradecenoyl)-sn-glycerol + ATP(4-) → ADP(3-) + hydron + 1,2-ditetradec-7-enoyl-sn-glycerol 3-phosphate  (cytosol)
   Genes: DKLOCOCN_04861

142. Enoyl-[acyl-carrier-protein] reductase (NADH) (n-C18:0)
   hydron + NADH(2-) + Trans-octadec-2-enoyl-[acyl-carrier protein] → NAD(1-) + Octadecanoyl-ACP (n-C18:0ACP)  (cytosol)
   Genes: DKLOCOCN_02904

143. Acyl-(acyl carrier protein):phosphate acyltransferase (C18:0)
   hydron + Octadecanoyl-ACP (n-C18:0ACP) + phosphate → Acyl carrier protein + Octadecanoyl-phosphate (n-C18:0)  (cytosol)
   Genes: DKLOCOCN_03206 and DKLOCOCN_03210

144. Acyl-phosphate:glycerol-3-phosphate acyltransferase (C18:0)
   sn-glycerol 3-phosphate(2-) + Octadecanoyl-phosphate (n-C18:0) → 1-stearoyl-sn-glycero-3-phosphate(2-) + hydron + phosphate  (cytosol)
   Genes: DKLOCOCN_00971

145. Enoyl-[acyl-carrier-protein] reductase (NADPH) (n-C18:0)
   hydron + NADPH(4-) + Trans-octadec-2-enoyl-[acyl-carrier protein] → NADP(3-) + Octadecanoyl-ACP (n-C18:0ACP)  (cytosol)
   Genes: DKLOCOCN_02904

146. 3-oxoacyl-[acyl-carrier-protein] reductase (n-C16:0)
   3-Oxohexadecanoyl-[acyl-carrier protein] + hydron + NADPH(4-) ⇌ R-3-hydroxypalmitoyl-[acyl-carrier protein] + NADP(3-)  (cytosol)
   Genes: DKLOCOCN_03207

147. 3-hydroxyacyl-[acyl-carrier-protein] dehydratase (n-C16:0)
   R-3-hydroxypalmitoyl-[acyl-carrier protein] → H2O + Trans-Hexadec-2-enoyl-[acyl-carrier protein]  (cytosol)
   Genes: DKLOCOCN_03332 or DKLOCOCN_04193

148. Enoyl-[acyl-carrier-protein] reductase (NADPH) (n-C16:0)
   hydron + NADPH(4-) + Trans-Hexadec-2-enoyl-[acyl-carrier protein] → NADP(3-) + Palmitoyl-ACP (n-C16:0ACP)  (cytosol)
   Genes: DKLOCOCN_02904

149. 3-oxoacyl-[acyl-carrier-protein] synthase (n-C18:0)
   hydron + Malonyl-[acyl-carrier protein] + Palmitoyl-ACP (n-C16:0ACP) → 3-Oxooctadecanoyl-[acyl-carrier protein] + Acyl carrier protein + CO2  (cytosol)
   Genes: DKLOCOCN_03205 or DKLOCOCN_01915

150. 3-oxoacyl-[acyl-carrier-protein] reductase (n-C18:0)
   3-Oxooctadecanoyl-[acyl-carrier protein] + hydron + NADPH(4-) ⇌ (R)-3-Hydroxyoctadecanoyl-[acyl-carrier protein] + NADP(3-)  (cytosol)
   Genes: DKLOCOCN_03207

151. 3-hydroxyacyl-[acyl-carrier-protein] dehydratase (n-C18:0)
   (R)-3-Hydroxyoctadecanoyl-[acyl-carrier protein] → H2O + Trans-octadec-2-enoyl-[acyl-carrier protein]  (cytosol)
   Genes: DKLOCOCN_03332 or DKLOCOCN_04193

152. Biomass reaction
   0.000223 (6R)-10-formyltetrahydrofolate(2-) [cytosol] + 2.6e-05 di-mu-sulfido-diiron(2+) [cytosol] + 0.000223 3-(all-trans-octaprenyl)benzene-1,2-diol [cytosol] + 0.00026 tetra-mu3-sulfido-tetrairon(2+) [cytosol] + 0.513689 L-alanine [cytosol] + 0.000223 (S)-S-adenosyl-L-methionine [cytosol] + 0.295792 L-argininium(1+) [cytosol] + 0.241055 L-asparagine [cytosol] + 0.241055 L-aspartate(1-) [cytosol] + 75.5522 ATP(4-) [cytosol] + 2e-06 biotinate [cytosol] + 0.005205 calcium(2+) [cytosol] + 0.005205 chloride [cytosol] + 0.000576 coenzyme A(4-) [cytosol] + 2.5e-05 cobalt(2+) [cytosol] + 0.133508 CTP(4-) [cytosol] + 0.000709 copper(2+) [cytosol] + 0.09158 L-cysteine zwitterion [cytosol] + 0.026166 dATP(4-) [cytosol] + 0.027017 dCTP(4-) [cytosol] + 0.027017 dGTP(4-) [cytosol] + 0.026166 dTTP(4-) [cytosol] + 0.000223 FAD [cytosol] + 0.006715 iron(2+) [cytosol] + 0.007808 iron(3+) [cytosol] + 0.26316 L-glutamine [cytosol] + 0.26316 L-glutamate(1-) [cytosol] + 0.612638 glycine [cytosol] + 0.215096 GTP(4-) [cytosol] + 70.0288 H2O [cytosol] + 0.094738 L-histidine zwitterion [cytosol] + 0.290529 L-isoleucine zwitterion [cytosol] + 0.195193 potassium(1+) [cytosol] + 0.019456 (KDO)2-lipid IVA(6-) [extracellular space] + 0.450531 L-leucine zwitterion [cytosol] + 0.343161 L-lysinium(1+) [cytosol] + 0.153686 L-methionine [cytosol] + 0.008675 magnesium(2+) [cytosol] + 0.000223 (6R)-5,10-methylenetetrahydrofolate(2-) [cytosol] + 0.000691 manganese(2+) [cytosol] + 7e-06 molybdate [cytosol] + 0.013894 Two disacharide linked murein units, pentapeptide crosslinked tetrapeptide (A2pm->D-ala) (middle of chain) [periplasm] + 0.001831 NAD(1-) [cytosol] + 0.000447 NADP(3-) [cytosol] + 0.013013 ammonium [cytosol] + 0.000323 nickel(2+) [cytosol] + 0.063814 1,2-dihexadecanoyl-sn-glycero-3-phosphoethanolamine zwitterion [periplasm] + 0.075214 Phosphatidylethanolamine (dihexadec-9enoyl, n-C16:1) [periplasm] + 0.185265 L-phenylalanine zwitterion [cytosol] + 0.000223 ferroheme b(2-) [cytosol] + 0.221055 L-proline [cytosol] + 0.000223 pyridoxal 5'-phosphate(2-) [cytosol] + 0.000223 riboflavin [cytosol] + 0.215792 L-serine [cytosol] + 0.000223 siroheme(8-) [cytosol] + 0.004338 sulfate [cytosol] + 9.8e-05 succinyl-CoA(5-) [cytosol] + 0.000223 (6S)-5,6,7,8-tetrahydrofolate(2-) [cytosol] + 0.000223 thiamine(1+) diphosphate(3-) [cytosol] + 0.253687 L-threonine zwitterion [cytosol] + 0.056843 L-tryptophan zwitterion [cytosol] + 0.137896 L-tyrosine [cytosol] + 5.5e-05 ditrans,polycis-undecaprenyl diphosphate(3-) [cytosol] + 0.144104 UTP(4-) [cytosol] + 0.423162 L-valine zwitterion [cytosol] + 0.000341 zinc(2+) [cytosol] → 75.3772 ADP(3-) [cytosol] + 75.3772 hydron [cytosol] + 75.3732 phosphate [cytosol] + 0.773903 diphosphate(3-) [cytosol]

153. Phosphatidylserine decarboxylase (n-C16:0)
   hydron + Phosphatidylserine (dihexadecanoyl, n-C16:0) → CO2 + 1,2-dihexadecanoyl-sn-glycero-3-phosphoethanolamine zwitterion  (cytosol)
   Genes: DKLOCOCN_04648

154. Phosphatidylserine decarboxylase (n-C16:1)
   hydron + Phosphatidylserine (dihexadec-9-enoyl, n-C16:1) → CO2 + Phosphatidylethanolamine (dihexadec-9enoyl, n-C16:1)  (cytosol)
   Genes: DKLOCOCN_04648

155. Cyclopropane fatty acid synthase (Phosphatidylethanolamine, n-C16:0)
   2 (S)-S-adenosyl-L-methionine + Phosphatidylethanolamine (dihexadec-9enoyl, n-C16:1) → 2 S-adenosyl-L-homocysteine zwitterion + Cyclopropane phosphatidylethanolamine (dihexadec-9,10-cyclo-anoyl, n-C16:0 cyclo) + 2 hydron  (cytosol)
   Genes: DKLOCOCN_02634

156. Phosphatidylserine decarboxylase (n-C18:0)
   hydron + Phosphatidylserine (dioctadecanoyl, n-C18:0) → CO2 + 1,2-distearoylphosphatidylethanolamine zwitterion  (cytosol)
   Genes: DKLOCOCN_04648

157. FAD reductase
   FAD + hydron + NADPH(4-) → FADH2(2-) + NADP(3-)  (cytosol)
   Genes: DKLOCOCN_01375 and DKLOCOCN_01376

158. Fe-enterobactin reduction (Fe(III)-unloading)
   FADH2(2-) + 2 Fe-enterobactin → 2 enterobactin + FAD + 2 iron(2+) + 2 hydron  (cytosol)

159. SUF [2Fe-2S] Synthesis
   ATP(4-) + FADH2(2-) + 2 iron(2+) + H2O + SufBCD scaffold complex + 2 SufSE with bound sulfur → ADP(3-) + FAD + 7 hydron + phosphate + SufBCD with bound [2Fe-2S] cluster + 2 SufSE sulfur acceptor complex  (cytosol)
   Genes: DKLOCOCN_02615 and DKLOCOCN_02612 and DKLOCOCN_02614 and DKLOCOCN_02613 and DKLOCOCN_02616

160. SUF [2Fe-2S] Transfer
   4 hydron + SufBCD with bound [2Fe-2S] cluster → di-mu-sulfido-diiron(2+) + SufBCD scaffold complex  (cytosol)
   Genes: DKLOCOCN_02613 and DKLOCOCN_02614 and DKLOCOCN_02611 and DKLOCOCN_02612

161. Biotin synthase
   di-mu-sulfido-diiron(2+) + (S)-S-adenosyl-L-methionine + (4R,5S)-dethiobiotin(1-) → [2Fe-1S] desulfurated iron-sulfur cluster + biotinate + 5'-deoxyadenosine + hydron + L-methionine  (cytosol)
   Genes: DKLOCOCN_03548

162. SUF [2Fe-2S] regeneration
   [2Fe-1S] desulfurated iron-sulfur cluster + ATP(4-) + H2O + SufBCD scaffold complex + SufSE with bound sulfur → ADP(3-) + 5 hydron + phosphate + SufBCD with bound [2Fe-2S] cluster + SufSE sulfur acceptor complex  (cytosol)
   Genes: DKLOCOCN_02615 and DKLOCOCN_02616 and DKLOCOCN_02613 and DKLOCOCN_02614 and DKLOCOCN_02612

163. SUF [2Fe-2S] Synthesis II
   ATP(4-) + FADH2(2-) + 2 iron(2+) + H2O + SufBCD with bound [2Fe-2S] cluster + 2 SufSE with bound sulfur → ADP(3-) + FAD + 7 hydron + phosphate + SufBCD with two bound [2Fe-2S] clusters + 2 SufSE sulfur acceptor complex  (cytosol)
   Genes: DKLOCOCN_02615 and DKLOCOCN_02612 and DKLOCOCN_02614 and DKLOCOCN_02613 and DKLOCOCN_02616

164. SUF [4Fe-4S] Reduction
   FADH2(2-) + 2 hydron + SufBCD with two bound [2Fe-2S] clusters → FAD + SufBCD with bound [4Fe-4S] cluster  (cytosol)
   Genes: DKLOCOCN_02613 and DKLOCOCN_02614 and DKLOCOCN_02612

165. SUF [4Fe-4S] Transfer
   4 hydron + SufBCD with bound [4Fe-4S] cluster → tetra-mu3-sulfido-tetrairon(2+) + SufBCD scaffold complex  (cytosol)
   Genes: DKLOCOCN_02613 and DKLOCOCN_02614 and DKLOCOCN_02611 and DKLOCOCN_02612

166. Lipoate synthase
   tetra-mu3-sulfido-tetrairon(2+) + 2 (S)-S-adenosyl-L-methionine + hydron + NAD(1-) + Octanoate (protein bound) → di-mu-sulfido-diiron(2+) + 2 5'-deoxyadenosine + 2 iron(2+) + Lipoate (protein bound) + 2 L-methionine + NADH(2-)  (cytosol)
   Genes: DKLOCOCN_03743

167. ISC [2Fe-2S] Synthesis
   FADH2(2-) + 2 iron(2+) + 2 IscS with bound sulfur + IscU scaffold protein → FAD + 6 hydron + 2 IscS sulfur acceptor protein + IscU with bound [2Fe-2S] cluster  (cytosol)
   Genes: DKLOCOCN_01631 and DKLOCOCN_01632

168. ISC Cysteine desulfuration
   L-cysteine zwitterion + IscS sulfur acceptor protein → L-alanine + IscS with bound sulfur  (cytosol)
   Genes: DKLOCOCN_01631

169. MoaD sulfuration (nadh, assumed)
   IscS with bound sulfur + MoaD Protein with bound AMP + NADH(2-) → adenosine 5'-monophosphate(2-) + IscS sulfur acceptor protein + MoaD Protein with thiocarboxylate + NAD(1-)  (cytosol)
   Genes: DKLOCOCN_03539 and DKLOCOCN_01631

170. Molybdopterin synthase
   Cyclic pyranopterin monophosphate + copper(2+) + 2 MoaD Protein with thiocarboxylate → 5 hydron + 2 MoaD Protein with carboxylate + Molybdopterin  (cytosol)
   Genes: DKLOCOCN_03538 and DKLOCOCN_03539

171. Molybdopterin synthase sulfurylase
   ATP(4-) + hydron + MoaD Protein with carboxylate → MoaD Protein with bound AMP + diphosphate(3-)  (cytosol)
   Genes: DKLOCOCN_03499

172. Molybdopterin adenylyltransferase
   ATP(4-) + hydron + Molybdopterin → Adenylated molybdopterin + diphosphate(3-)  (cytosol)
   Genes: DKLOCOCN_04364

173. Bis-molybdenum cofactor synthase
   Molybdenum cofactor + Adenylated molybdopterin → adenosine 5'-monophosphate(2-) + Bis-molybdenum cofactor + copper(2+)  (cytosol)
   Genes: DKLOCOCN_03498

174. Bis-molybdopterin guanine dinucleotide synthase (single GDP)
   Bis-molybdenum cofactor + GTP(4-) + hydron → Bis-molybdopterin mono-guanine dinucleotide + diphosphate(3-)  (cytosol)
   Genes: DKLOCOCN_05059 or (DKLOCOCN_05059 and DKLOCOCN_05060)

175. Bis-molybdopterin guanine dinucleotide synthase
   Bis-molybdopterin mono-guanine dinucleotide + GTP(4-) + hydron → Bis-molybdopterin guanine dinucleotide + diphosphate(3-)  (cytosol)
   Genes: (DKLOCOCN_05059 and DKLOCOCN_05060) or DKLOCOCN_05059

176. Tungsten bispterin cofactor synthase
   Adenylated molybdopterin + Tungsten binding cofactor → adenosine 5'-monophosphate(2-) + Tungsten bispterin cofactor + copper(2+)  (cytosol)
   Genes: DKLOCOCN_03498

177. Tungsten bispterin guanine dinucleotide synthase (single GDP)
   Tungsten bispterin cofactor + GTP(4-) + hydron → Tungsten bispterin cofactor mono-guanine dinucleotide + diphosphate(3-)  (cytosol)
   Genes: (DKLOCOCN_05059 and DKLOCOCN_05060) or DKLOCOCN_05059

178. Tungsten bispterin guanine dinucleotide synthase
   Tungsten bispterin cofactor mono-guanine dinucleotide + GTP(4-) + hydron → Tungsten bispterin cofactor guanine dinucleotide + diphosphate(3-)  (cytosol)
   Genes: (DKLOCOCN_05059 and DKLOCOCN_05060) or DKLOCOCN_05059

179. Tungsten pterin cofactor synthase
   2 hydron + Adenylated molybdopterin + tungstate → adenosine 5'-monophosphate(2-) + copper(2+) + H2O + Tungsten binding cofactor  (cytosol)
   Genes: DKLOCOCN_03498

180. Molybdenum cofactor synthase
   2 hydron + molybdate + Adenylated molybdopterin → adenosine 5'-monophosphate(2-) + copper(2+) + H2O + Molybdenum cofactor  (cytosol)
   Genes: DKLOCOCN_03498

181. Molybdopterin guanine dinucleotide synthase
   GTP(4-) + hydron + Molybdenum cofactor → Molybdopterin guanine dinucleotide + diphosphate(3-)  (cytosol)
   Genes: (DKLOCOCN_05059 and DKLOCOCN_05060) or DKLOCOCN_05059

182. Molybdopterin cytidine dinucleotide synthase
   CTP(4-) + hydron + Molybdenum cofactor → Molybdopterin cytosine dinucleotide + diphosphate(3-)  (cytosol)
   Genes: DKLOCOCN_01248

183. Enoyl-[acyl-carrier-protein] reductase (NADH) (n-C14:0)
   hydron + NADH(2-) + Trans-Tetradec-2-enoyl-[acyl-carrier protein] → Myristoyl-ACP (n-C14:0ACP) + NAD(1-)  (cytosol)
   Genes: DKLOCOCN_02904

184. Endotoxin Synthesis (myristoyl transferase)
   KDO(2)-lipid IV(A) with palmitoleoyl + Myristoyl-ACP (n-C14:0ACP) → Acyl carrier protein + Cold adapted KDO(2)-lipid (A)  (cytosol)
   Genes: DKLOCOCN_02447

185. Glycerol-3-phosphate acyltransferase (C14:0)
   sn-glycerol 3-phosphate(2-) + Myristoyl-ACP (n-C14:0ACP) → 1-tetradecanoyl-sn-glycerol 3-phosphate + Acyl carrier protein  (cytosol)
   Genes: DKLOCOCN_03206 and DKLOCOCN_04862

186. 1-tetradecanoyl-sn-glycerol 3-phosphate O-acyltransferase (n-C14:0)
   1-tetradecanoyl-sn-glycerol 3-phosphate + Myristoyl-ACP (n-C14:0ACP) → Acyl carrier protein + 1,2-dimyrsitoylphosphatidate(2-)  (cytosol)
   Genes: DKLOCOCN_01019

187. 3-oxoacyl-[acyl-carrier-protein] synthase (n-C16:0)
   hydron + Malonyl-[acyl-carrier protein] + Myristoyl-ACP (n-C14:0ACP) → 3-Oxohexadecanoyl-[acyl-carrier protein] + Acyl carrier protein + CO2  (cytosol)
   Genes: DKLOCOCN_01915 or DKLOCOCN_03205

188. Fatty-acyl-ACP hydrolase
   H2O + Myristoyl-ACP (n-C14:0ACP) → Acyl carrier protein + hydron + tetradecanoate  (cytosol)
   Genes: DKLOCOCN_03993

189. Enoyl-[acyl-carrier-protein] reductase (NADPH) (n-C16:1)
   hydron + NADPH(4-) + Trans-3-cis-9-palmitoleoyl-[acyl-carrier protein] → Cis-hexadec-9-enoyl-[acyl-carrier protein] (n-C16:1) + NADP(3-)  (cytosol)
   Genes: DKLOCOCN_02904

190. Glycerol-3-phosphate acyltransferase (C16:1)
   sn-glycerol 3-phosphate(2-) + Cis-hexadec-9-enoyl-[acyl-carrier protein] (n-C16:1) → 1-hexadec-9-enoyl-sn-glycerol 3-phosphate + Acyl carrier protein  (cytosol)
   Genes: DKLOCOCN_03206 and DKLOCOCN_04862

191. 1-hexadec-7-enoyl-sn-glycerol 3-phosphate O-acyltransferase (n-C16:1)
   1-hexadec-9-enoyl-sn-glycerol 3-phosphate + Cis-hexadec-9-enoyl-[acyl-carrier protein] (n-C16:1) → Acyl carrier protein + 1,2-dihexadec-9-enoyl-sn-glycerol 3-phosphate  (cytosol)
   Genes: DKLOCOCN_01019

192. Fatty-acyl-ACP hydrolase
   H2O + Cis-hexadec-9-enoyl-[acyl-carrier protein] (n-C16:1) → Acyl carrier protein + hydron + palmitoleate  (cytosol)
   Genes: DKLOCOCN_03993

193. 3-oxoacyl-[acyl-carrier-protein] synthase (n-C14:0)
   Dodecanoyl-ACP (n-C12:0ACP) + hydron + Malonyl-[acyl-carrier protein] → 3-Oxotetradecanoyl-[acyl-carrier protein] + Acyl carrier protein + CO2  (cytosol)
   Genes: DKLOCOCN_01915 or DKLOCOCN_03205

194. Enoyl-[acyl-carrier-protein] reductase (NADPH) (n-C10:0)
   hydron + NADPH(4-) + Trans-Dec-2-enoyl-[acyl-carrier protein] → Decanoyl-ACP (n-C10:0ACP) + NADP(3-)  (cytosol)
   Genes: DKLOCOCN_02904

195. Fatty-acyl-ACP hydrolase
   Decanoyl-ACP (n-C10:0ACP) + H2O → Acyl carrier protein + decanoate + hydron  (cytosol)
   Genes: DKLOCOCN_03993

196. Enoyl-[acyl-carrier-protein] reductase (NADH) (n-C12:1)
   hydron + NADH(2-) + Trans-3-cis-5-dodecenoyl-[acyl-carrier protein] → Cis-dodec-5-enoyl-[acyl-carrier protein] (n-C12:1) + NAD(1-)  (cytosol)
   Genes: DKLOCOCN_02904

197. Sirohydrochlorin dehydrogenase (NAD)
   precorrin-2(7-) + NAD(1-) → hydron + NADH(2-) + Sirohydrochlorin  (cytosol)
   Genes: DKLOCOCN_00674

198. Phosphatidylserine decarboxylase (n-C14:1)
   hydron + Phosphatidylserine (ditetradec-7-enoyl, n-C14:1) → CO2 + Phosphatidylethanolamine (ditetradec-7-enoyl, n-C14:1)  (cytosol)
   Genes: DKLOCOCN_04648

199. Enoyl-[acyl-carrier-protein] reductase (NADH) (n-C10:0)
   hydron + NADH(2-) + Trans-Dec-2-enoyl-[acyl-carrier protein] → Decanoyl-ACP (n-C10:0ACP) + NAD(1-)  (cytosol)
   Genes: DKLOCOCN_02904

200. 4-amino-2-methyl-5-phosphomethylpyrimidine synthetase
   5-amino-1-(5-phospho-D-ribosyl)imidazole + H2O + NAD(1-) → 4-amino-2-methyl-5-phosphonatooxymethylpyrimidine(2-) + 2 formate + 3 hydron + NADH(2-)  (cytosol)
   Genes: DKLOCOCN_04917

201. Enoyl-[acyl-carrier-protein] reductase (NADH) (n-C12:0)
   hydron + NADH(2-) + Trans-Dodec-2-enoyl-[acyl-carrier protein] → Dodecanoyl-ACP (n-C12:0ACP) + NAD(1-)  (cytosol)
   Genes: DKLOCOCN_02904

202. Glycerol-3-phosphate acyltransferase (C12:0)
   Dodecanoyl-ACP (n-C12:0ACP) + sn-glycerol 3-phosphate(2-) → 1-lauroyl-sn-glycerol 3-phosphate(2-) + Acyl carrier protein  (cytosol)
   Genes: DKLOCOCN_03206 and DKLOCOCN_04862

203. Fatty-acyl-ACP hydrolase
   Dodecanoyl-ACP (n-C12:0ACP) + H2O → Acyl carrier protein + dodecanoate + hydron  (cytosol)
   Genes: DKLOCOCN_03993

204. 2-acyl-glycerophospho-ethanolamine acyltransferase (n-C12:0)
   2-Acyl-sn-glycero-3-phosphoethanolamine (n-C12:0) + ATP(4-) + dodecanoate → adenosine 5'-monophosphate(2-) + Phosphatidylethanolamine (didodecanoyl, n-C12:0) + diphosphate(3-)  (cytosol)
   Genes: DKLOCOCN_01271

205. 2-acyl-glycerophospho-glycerol acyltransferase (n-C12:0)
   2-Acyl-sn-glycero-3-phosphoglycerol (n-C12:0) + ATP(4-) + dodecanoate → adenosine 5'-monophosphate(2-) + Phosphatidylglycerol (didodecanoyl, n-C12:0) + diphosphate(3-)  (cytosol)
   Genes: DKLOCOCN_01271

206. Enoyl-[acyl-carrier-protein] reductase (NADH) (n-C16:0)
   hydron + NADH(2-) + Trans-Hexadec-2-enoyl-[acyl-carrier protein] → NAD(1-) + Palmitoyl-ACP (n-C16:0ACP)  (cytosol)
   Genes: DKLOCOCN_02904

207. Fatty-acyl-ACP hydrolase
   H2O + Palmitoyl-ACP (n-C16:0ACP) → Acyl carrier protein + hydron + hexadecanoate  (cytosol)
   Genes: DKLOCOCN_03993

208. Enoyl-[acyl-carrier-protein] reductase (NADPH) (n-C14:0)
   hydron + NADPH(4-) + Trans-Tetradec-2-enoyl-[acyl-carrier protein] → Myristoyl-ACP (n-C14:0ACP) + NADP(3-)  (cytosol)
   Genes: DKLOCOCN_02904

209. Acyl-(acyl carrier protein):phosphate acyltransferase (C14:0)
   hydron + Myristoyl-ACP (n-C14:0ACP) + phosphate → Acyl carrier protein + Tetradecanoyl-phosphate (n-C14:0)  (cytosol)
   Genes: DKLOCOCN_03206 and DKLOCOCN_03210

210. Acyl-phosphate:glycerol-3-phosphate acyltransferase (C14:0)
   sn-glycerol 3-phosphate(2-) + Tetradecanoyl-phosphate (n-C14:0) → 1-tetradecanoyl-sn-glycerol 3-phosphate + hydron + phosphate  (cytosol)
   Genes: DKLOCOCN_00971

211. Phosphatidylserine decarboxylase (n-C12:0)
   hydron + Phosphatidylserine (didodecanoyl, n-C12:0) → CO2 + Phosphatidylethanolamine (didodecanoyl, n-C12:0)  (cytosol)
   Genes: DKLOCOCN_04648

212. Enoyl-[acyl-carrier-protein] reductase (NADH) (n-C4:0)
   But-2-enoyl-[acyl-carrier protein] + hydron + NADH(2-) → Butyryl-ACP (n-C4:0ACP) + NAD(1-)  (cytosol)
   Genes: DKLOCOCN_02904

213. Gamma-hydroxybutyrate dehydrogenase (NADH)
   hydron + NADH(2-) + 4-oxobutanoate ⇌ Gamma-hydroxybutyrate + NAD(1-)  (cytosol)
   Genes: GAP

214. Phosphatidylserine decarboxylase (n-C18:1)
   hydron + Phosphatidylserine (dioctadec-11-enoyl, n-C18:1) → CO2 + Phosphatidylethanolamine (dioctadec-11-enoyl, n-C18:1)  (cytosol)
   Genes: DKLOCOCN_04648

215. Cyclopropane fatty acid synthase (Phosphatidylethanolamine, n-C18:0)
   2 (S)-S-adenosyl-L-methionine + Phosphatidylethanolamine (dioctadec-11-enoyl, n-C18:1) → 2 S-adenosyl-L-homocysteine zwitterion + Cyclopropane phosphatidylethanolamine (dioctadec-11,12-cyclo-anoyl, n-C18:0 cyclo) + 2 hydron  (cytosol)
   Genes: DKLOCOCN_02634

216. Enoyl-[acyl-carrier-protein] reductase (NADH) (n-C6:0)
   hydron + NADH(2-) + Trans-Hex-2-enoyl-[acyl-carrier protein] → Hexanoyl-ACP (n-C6:0ACP) + NAD(1-)  (cytosol)
   Genes: DKLOCOCN_02904

217. Enoyl-[acyl-carrier-protein] reductase (NADH) (n-C8:0)
   hydron + NADH(2-) + Trans-Oct-2-enoyl-[acyl-carrier protein] → NAD(1-) + Octanoyl-ACP (n-C8:0ACP)  (cytosol)
   Genes: DKLOCOCN_02904

218. Lipoyl(octanoyl) transferase
   hydron + Octanoyl-ACP (n-C8:0ACP) → Acyl carrier protein + Octanoate (protein bound)  (cytosol)
   Genes: DKLOCOCN_03742

219. NADH peroxidase, EC 1.11.1.1
   hydrogen peroxide + hydron + NADH(2-) → 2 H2O + NAD(1-)  (cytosol)
   Genes: DKLOCOCN_03763 and DKLOCOCN_03764

220. Pyruvate synthase
   coenzyme A(4-) + 2 Flavodoxin semi oxidized + pyruvate ⇌ acetyl-CoA(4-) + CO2 + 2 Flavodoxin reduced + hydron  (cytosol)
   Genes: (DKLOCOCN_02846 and DKLOCOCN_03689) or (DKLOCOCN_02846 and DKLOCOCN_01230)

221. 2C-methyl-D-erythritol 2,4 cyclodiphosphate dehydratase
   2-C-methyl-D-erythritol 2,4-cyclic diphosphate(2-) + 2 Flavodoxin reduced + hydron → 2 Flavodoxin semi oxidized + (2E)-4-hydroxy-3-methylbut-2-enyl diphosphate(3-) + H2O  (cytosol)
   Genes: (DKLOCOCN_01646 and DKLOCOCN_01230) or (DKLOCOCN_01646 and DKLOCOCN_03689)

222. Flavodoxin reductase (NADPH)
   2 Flavodoxin semi oxidized + NADPH(4-) → 2 Flavodoxin reduced + hydron + NADP(3-)  (cytosol)
   Genes: (DKLOCOCN_04994 and DKLOCOCN_01230) or (DKLOCOCN_04994 and DKLOCOCN_03689)

223. Ribonucleoside-triphosphate reductase (ATP) (flavodoxin)
   ATP(4-) + 2 Flavodoxin reduced + 2 hydron → dATP(4-) + 2 Flavodoxin semi oxidized + H2O  (cytosol)
   Genes: (DKLOCOCN_04994 and DKLOCOCN_03689 and DKLOCOCN_04567 and DKLOCOCN_04568) or (DKLOCOCN_04994 and DKLOCOCN_01230 and DKLOCOCN_04567 and DKLOCOCN_04568) or (DKLOCOCN_03689 and DKLOCOCN_04567) or (DKLOCOCN_01230 and DKLOCOCN_04567)

224. Ribonucleoside-triphosphate reductase (GTP) (flavodoxin)
   2 Flavodoxin reduced + GTP(4-) + 2 hydron → dGTP(4-) + 2 Flavodoxin semi oxidized + H2O  (cytosol)
   Genes: (DKLOCOCN_04994 and DKLOCOCN_01230 and DKLOCOCN_04567 and DKLOCOCN_04568) or (DKLOCOCN_01230 and DKLOCOCN_04567) or (DKLOCOCN_04994 and DKLOCOCN_03689 and DKLOCOCN_04567 and DKLOCOCN_04568) or (DKLOCOCN_03689 and DKLOCOCN_04567)

225. Ribonucleoside-triphosphate reductase (CTP) (flavodoxin)
   CTP(4-) + 2 Flavodoxin reduced + 2 hydron → dCTP(4-) + 2 Flavodoxin semi oxidized + H2O  (cytosol)
   Genes: (DKLOCOCN_04994 and DKLOCOCN_03689 and DKLOCOCN_04567 and DKLOCOCN_04568) or (DKLOCOCN_04994 and DKLOCOCN_01230 and DKLOCOCN_04567 and DKLOCOCN_04568) or (DKLOCOCN_01230 and DKLOCOCN_04567) or (DKLOCOCN_03689 and DKLOCOCN_04567)

226. Ribonucleoside-triphosphate reductase (UTP) (flavodoxin)
   2 Flavodoxin reduced + 2 hydron + UTP(4-) → dUTP(4-) + 2 Flavodoxin semi oxidized + H2O  (cytosol)
   Genes: (DKLOCOCN_04994 and DKLOCOCN_03689 and DKLOCOCN_04567 and DKLOCOCN_04568) or (DKLOCOCN_04994 and DKLOCOCN_01230 and DKLOCOCN_04567 and DKLOCOCN_04568) or (DKLOCOCN_03689 and DKLOCOCN_04567) or (DKLOCOCN_01230 and DKLOCOCN_04567)

227. 3-Oxo-glutaryl-[ACP] methyl ester synthase
   hydron + Malonyl-[acyl-carrier protein] + malonyl-CoA methyl ester(4-) → CO2 + coenzyme A(4-) + 3-Oxo-glutaryl-[acyl-carrier protein] methyl ester  (cytosol)
   Genes: DKLOCOCN_03209

228. 3-Oxo-glutaryl-[ACP] methyl ester reductase
   hydron + NADPH(4-) + 3-Oxo-glutaryl-[acyl-carrier protein] methyl ester → 3-Hydroxyglutaryl-[acyl-carrier protein] methyl ester + NADP(3-)  (cytosol)
   Genes: DKLOCOCN_03207

229. 3-Oxo-glutaryl-[ACP] methyl ester dehydratase
   3-Hydroxyglutaryl-[acyl-carrier protein] methyl ester → Enoylglutaryl-[acyl-carrier protein] methyl ester + H2O  (cytosol)
   Genes: DKLOCOCN_04193

230. Enoylglutaryl-[ACP] methyl ester reductase
   Enoylglutaryl-[acyl-carrier protein] methyl ester + hydron + NADPH(4-) → Glutaryl-[acyl-carrier protein] methyl ester + NADP(3-)  (cytosol)
   Genes: DKLOCOCN_02904

231. 3-Oxo-pimeloyl-[ACP] methyl ester synthase
   Glutaryl-[acyl-carrier protein] methyl ester + hydron + Malonyl-[acyl-carrier protein] → Acyl carrier protein + CO2 + 3-Oxo-pimeloyl-[acyl-carrier protein] methyl ester  (cytosol)
   Genes: DKLOCOCN_01915

232. 3-Oxo-pimeloyl-[ACP] methyl ester reductase
   hydron + NADPH(4-) + 3-Oxo-pimeloyl-[acyl-carrier protein] methyl ester → 3-Hydroxypimeloyl-[acyl-carrier protein] methyl ester + NADP(3-)  (cytosol)
   Genes: DKLOCOCN_03207

233. 3-Oxo-pimeloyl-[ACP] methyl ester dehydratase
   3-Hydroxypimeloyl-[acyl-carrier protein] methyl ester → Enoylpimeloyl-[acyl-carrier protein] methyl ester + H2O  (cytosol)
   Genes: DKLOCOCN_04193

234. Enoylpimeloyl-[ACP] methyl ester reductase
   Enoylpimeloyl-[acyl-carrier protein] methyl ester + hydron + NADPH(4-) → NADP(3-) + Pimeloyl-[acyl-carrier protein] methyl ester  (cytosol)
   Genes: DKLOCOCN_02904

235. Pimeloyl-[ACP] methyl ester esterase
   H2O + Pimeloyl-[acyl-carrier protein] methyl ester → methanol + Pimeloyl-[acyl-carrier protein]  (cytosol)
   Genes: DKLOCOCN_00635

236. 8-amino-7-oxononanoate synthase
   L-alanine + Pimeloyl-[acyl-carrier protein] → (8S)-8-amino-7-oxononanoic acid zwitterion + Acyl carrier protein + CO2  (cytosol)
   Genes: DKLOCOCN_03547

237. 3-hydroxy-2,4-pentadione 5-phosphate thiolase
   coenzyme A(4-) + 3-hydroxy-5-phosphonooxypentane-2,4-dione → acetyl-CoA(4-) + glycerone phosphate(2-)  (cytosol)
   Genes: GAP

238. DTDP-4-amino-4,6-dideoxy-D-glucose acetyltransferase
   acetyl-CoA(4-) + DTDP-4-amino-4,6-dideoxy-D-galactose → coenzyme A(4-) + DTDP-4-acetamido-4,6-dideoxy-D-galactose + hydron  (cytosol)
   Genes: DKLOCOCN_05151

239. DTDP-N-4-acetamido-4,6-dideoxy-D-galactose transferase
   DTDP-4-acetamido-4,6-dideoxy-D-galactose + beta-D-ManNAcA-(1->4)-alpha-D-GlcNAc-1-diphospho-ditrans,polycis-undecaprenol(3-) → dTDP(3-) + hydron + alpha-D-FucNAc4-(1->4)-beta-D-ManNAcA-(1->4)-D-GlcNAc-undecaprenyl diphosphate(3-)  (cytosol)
   Genes: DKLOCOCN_05148

240. Acyl-(acyl carrier protein):phosphate acyltransferase (C14:1)
   hydron + phosphate + Cis-tetradec-7-enoyl-[acyl-carrier protein] (n-C14:1) → Acyl carrier protein + Tetradecanoyl-phosphate (n-C14:1)  (cytosol)
   Genes: DKLOCOCN_03206 and DKLOCOCN_03210

241. Acyl-phosphate:glycerol-3-phosphate acyltransferase (C14:1)
   sn-glycerol 3-phosphate(2-) + Tetradecanoyl-phosphate (n-C14:1) → 1-tetradec-7-enoyl-sn-glycerol 3-phosphate + hydron + phosphate  (cytosol)
   Genes: DKLOCOCN_00971

242. Acyl-(acyl carrier protein):phosphate acyltransferase (C16:1)
   hydron + Cis-hexadec-9-enoyl-[acyl-carrier protein] (n-C16:1) + phosphate → Acyl carrier protein + Hexadecanoyl-phosphate (n-C16:1)  (cytosol)
   Genes: DKLOCOCN_03206 and DKLOCOCN_03210

243. Acyl-phosphate:glycerol-3-phosphate acyltransferase (C16:1)
   sn-glycerol 3-phosphate(2-) + Hexadecanoyl-phosphate (n-C16:1) → 1-hexadec-9-enoyl-sn-glycerol 3-phosphate + hydron + phosphate  (cytosol)
   Genes: DKLOCOCN_00971

244. ISC [4Fe-4S] Reduction
   FADH2(2-) + 2 hydron + IscU with two bound [2Fe-2S] clusters → FAD + IscU with bound [4Fe-4S] cluster  (cytosol)
   Genes: DKLOCOCN_01632

245. ISC [4Fe-4S] Transfer
   4 hydron + IscU with bound [4Fe-4S] cluster → tetra-mu3-sulfido-tetrairon(2+) + IscU scaffold protein  (cytosol)
   Genes: DKLOCOCN_01632 and DKLOCOCN_01633

246. Iron-sulfur cluster damage (peroxide, spontaneous)
   2 tetra-mu3-sulfido-tetrairon(2+) + hydrogen peroxide + 2 hydron → 2 [3Fe-4S] damaged iron-sulfur cluster + 2 iron(3+) + 2 H2O  (cytosol)
   Genes: none (spontaneous)

247. Iron-sulfur cluster repair
   [3Fe-4S] damaged iron-sulfur cluster + iron(2+) → tetra-mu3-sulfido-tetrairon(2+)  (cytosol)
   Genes: DKLOCOCN_04591

248. Iron-sulfur cluster damage (nitrous oxide, spontaneous)
   2 tetra-mu3-sulfido-tetrairon(2+) + 2 hydron + 2 nitric oxide → 2 [3Fe-4S] damaged iron-sulfur cluster + 2 iron(3+) + H2O + dinitrogen oxide  (cytosol)
   Genes: none (spontaneous)

249. ISC [2Fe-2S] regeneration
   [2Fe-1S] desulfurated iron-sulfur cluster + IscS with bound sulfur + IscU scaffold protein → 4 hydron + IscS sulfur acceptor protein + IscU with bound [2Fe-2S] cluster  (cytosol)
   Genes: DKLOCOCN_01632 and DKLOCOCN_01631

250. ISC [2Fe-2S] Transfer
   4 hydron + IscU with bound [2Fe-2S] cluster → di-mu-sulfido-diiron(2+) + IscU scaffold protein  (cytosol)
   Genes: DKLOCOCN_01632 and DKLOCOCN_01633

251. ISC [2Fe-2S] Synthesis II
   FADH2(2-) + 2 iron(2+) + 2 IscS with bound sulfur + IscU with bound [2Fe-2S] cluster → FAD + 6 hydron + 2 IscS sulfur acceptor protein + IscU with two bound [2Fe-2S] clusters  (cytosol)
   Genes: DKLOCOCN_01631 and DKLOCOCN_01632

252. Aminomethyltransferase
   (6S)-5-formyltetrahydrofolate(2-) + hydron → H2O + (6R)-5,10-methenyltetrahydrofolate  (cytosol)
   Genes: DKLOCOCN_01215

253. Acyl-(acyl carrier protein):phosphate acyltransferase (C12:0)
   Dodecanoyl-ACP (n-C12:0ACP) + hydron + phosphate → Acyl carrier protein + Dodecanoly-phosphate (n-C12:0)  (cytosol)
   Genes: DKLOCOCN_03206 and DKLOCOCN_03210

254. Acyl-phosphate:glycerol-3-phosphate acyltransferase (C12:0)
   Dodecanoly-phosphate (n-C12:0) + sn-glycerol 3-phosphate(2-) → 1-lauroyl-sn-glycerol 3-phosphate(2-) + hydron + phosphate  (cytosol)
   Genes: DKLOCOCN_00971

255. Acyl-(acyl carrier protein):phosphate acyltransferase (C16:0)
   hydron + Palmitoyl-ACP (n-C16:0ACP) + phosphate → Acyl carrier protein + Hexadecanoyl-phosphate (n-C16:0)  (cytosol)
   Genes: DKLOCOCN_03206 and DKLOCOCN_03210

256. Acylphosphatase (C16:0)
   H2O + Hexadecanoyl-phosphate (n-C16:0) → 2 hydron + hexadecanoate + phosphate  (cytosol)
   Genes: DKLOCOCN_03317

257. Dihydropteridine reductase
   6,7-Dihydropteridine + 3 hydron + NADPH(4-) → NADP(3-) + 5,6,7,8-tetrahydropteridine  (cytosol)
   Genes: DKLOCOCN_03795

258. Dihydropteridine reductase (NADH)
   6,7-Dihydropteridine + 3 hydron + NADH(2-) → NAD(1-) + 5,6,7,8-tetrahydropteridine  (cytosol)
   Genes: DKLOCOCN_03795

259. Thiazole phosphate synthesis
   ATP(4-) + dehydroglycinate + 1-deoxy-D-xylulose 5-phosphate(2-) + hydron + IscS with bound sulfur + NADPH(4-) → 4-methyl-5-(2-phosphonatooxyethyl)thiazole(2-) + adenosine 5'-monophosphate(2-) + CO2 + 2 H2O + IscS sulfur acceptor protein + NADP(3-) + diphosphate(3-)  (cytosol)
   Genes: DKLOCOCN_03974 and DKLOCOCN_04922 and DKLOCOCN_01631 and DKLOCOCN_04919 and DKLOCOCN_04920

260. Octanoate non-lipoylated apo domain ligase
   ATP(4-) + hydron + octanoate → adenosine 5'-monophosphate(2-) + Octanoate (protein bound) + diphosphate(3-)  (cytosol)
   Genes: DKLOCOCN_04390

261. 2-acyl-glycerophospho-glycerol acyltransferase (n-C16:0)
   2-Acyl-sn-glycero-3-phosphoglycerol (n-C16:0) + ATP(4-) + hexadecanoate → adenosine 5'-monophosphate(2-) + Phosphatidylglycerol (dihexadecanoyl, n-C16:0) + diphosphate(3-)  (cytosol)
   Genes: DKLOCOCN_01271

262. Lysophospholipase L2 (acyltransferase, 2-acyl-glycerophosphoglycerol, n-C16:0)
   2-Acyl-sn-glycero-3-phosphoglycerol (n-C16:0) + Phosphatidylglycerol (dihexadecanoyl, n-C16:0) → Acyl phosphatidylglycerol (n-C16:0) + sn-glycero-3-phosphoglycerol(1-)  (cytosol)
   Genes: DKLOCOCN_05112

263. Lysophospholipase L2 (acyltransferase, 2-acyl-glycerophosphoethanolamine, n-C16:0)
   2-hexadecanoyl-sn-glycero-3-phosphoethanolamine zwitterion + Phosphatidylglycerol (dihexadecanoyl, n-C16:0) → Acyl phosphatidylglycerol (n-C16:0) + glycerophosphatidylethanolamine  (cytosol)
   Genes: DKLOCOCN_05112

264. Acyl-phosphate:glycerol-3-phosphate acyltransferase (C16:0)
   sn-glycerol 3-phosphate(2-) + Hexadecanoyl-phosphate (n-C16:0) → 1-palmitoyl-sn-glycerol 3-phosphate(2-) + hydron + phosphate  (cytosol)
   Genes: DKLOCOCN_00971

265. Acylphosphatase (C12:0)
   Dodecanoly-phosphate (n-C12:0) + H2O → dodecanoate + 2 hydron + phosphate  (cytosol)
   Genes: DKLOCOCN_03317

266. Acylphosphatase (C16:1)
   H2O + Hexadecanoyl-phosphate (n-C16:1) → 2 hydron + palmitoleate + phosphate  (cytosol)
   Genes: DKLOCOCN_03317

267. 2-acyl-glycerophospho-ethanolamine acyltransferase (n-C16:1)
   2-Acyl-sn-glycero-3-phosphoethanolamine (n-C16:1) + ATP(4-) + palmitoleate → adenosine 5'-monophosphate(2-) + Phosphatidylethanolamine (dihexadec-9enoyl, n-C16:1) + diphosphate(3-)  (cytosol)
   Genes: DKLOCOCN_01271

268. 2-acyl-glycerophospho-glycerol acyltransferase (n-C16:1)
   2-Acyl-sn-glycero-3-phosphoglycerol (n-C16:1) + ATP(4-) + palmitoleate → adenosine 5'-monophosphate(2-) + Phosphatidylglycerol (dihexadec-9-enoyl, n-C16:1) + diphosphate(3-)  (cytosol)
   Genes: DKLOCOCN_01271

269. Lysophospholipase L2 (acyltransferase, 2-acyl-glycerophosphoglycerol, n-C16:1)
   2-Acyl-sn-glycero-3-phosphoglycerol (n-C16:1) + Phosphatidylglycerol (dihexadec-9-enoyl, n-C16:1) → Acyl phosphatidylglycerol (n-C16:1) + sn-glycero-3-phosphoglycerol(1-)  (cytosol)
   Genes: DKLOCOCN_05112

270. Cyclopropane fatty acid synthase (Phosphatidylglycerol, n-C16:0)
   2 (S)-S-adenosyl-L-methionine + Phosphatidylglycerol (dihexadec-9-enoyl, n-C16:1) → 2 S-adenosyl-L-homocysteine zwitterion + Cyclopropane phosphatidylglycerol (dihexadec-9,10-cyclo-anoyl, n-C16:0 cyclo) + 2 hydron  (cytosol)
   Genes: DKLOCOCN_02634

271. Lysophospholipase L2 (acyltransferase, 2-acyl-glycerophosphoethanolamine, n-C16:1)
   2-Acyl-sn-glycero-3-phosphoethanolamine (n-C16:1) + Phosphatidylglycerol (dihexadec-9-enoyl, n-C16:1) → Acyl phosphatidylglycerol (n-C16:1) + glycerophosphatidylethanolamine  (cytosol)
   Genes: DKLOCOCN_05112

272. Acylphosphatase (C14:1)
   H2O + Tetradecanoyl-phosphate (n-C14:1) → 2 hydron + phosphate + myristoleate  (cytosol)
   Genes: DKLOCOCN_03317

273. 2-acyl-glycerophospho-ethanolamine acyltransferase (n-C14:1)
   2-Acyl-sn-glycero-3-phosphoethanolamine (n-C14:1) + ATP(4-) + myristoleate → adenosine 5'-monophosphate(2-) + Phosphatidylethanolamine (ditetradec-7-enoyl, n-C14:1) + diphosphate(3-)  (cytosol)
   Genes: DKLOCOCN_01271